One subsystem of SRR9275018.asm1 (Gibbons-Lab/2021_microbiome_course_data), a genome-scale metabolic model of an organism or community that the file does not name: 3 reactions and 2 genes.
The model file names no subsystems; reactions are grouped by the subsystem or pathway that their identifiers have in BiGG, VMH, KEGG or MetaCyc, so a group may be only a fragment of its pathway.

1. UDP-N-acetylglucosamine diphosphorylase
   N-Acetyl-D-glucosamine 1-phosphate + UTP + H+ → Diphosphate + UDP-N-acetyl-D-glucosamine  (cytosol)
   Genes: k141_39_10

2. UDP-N-acetylglucosamine 1-carboxyvinyltransferase
   Phosphoenolpyruvate + UDP-N-acetyl-D-glucosamine → Phosphate + UDP-N-acetyl-3-O-(1-carboxyvinyl)-D-glucosamine  (cytosol)
   Genes: k141_44_24

3. UDP-N-acetylglucosamine-N-acetylmuramyl-(pentapeptide)pyrophosphoryl-undecaprenol N-acetylglucosamine transferase
   Undecaprenyl-diphospho-N-acetylmuramoyl-L-alanyl-gamma-D-glutamyl-L-lysyl-D-alanyl-D-alanine + UDP-N-acetyl-D-glucosamine ⇌ Undecaprenyl-diphospho-N-acetylmuramoyl-(N-acetylglucosamine)-L-alanyl-gamma-D-glutamyl-L-lysyl-D-alanyl-D-alanine + UDP + H+  (cytosol)

Subsystem: Cell Wall/Membrane/Envelope Metabolism